One subsystem of iDR741 (mbglab/DR_3C_analysis), a genome-scale metabolic model of an organism or community that the file does not name: 11 reactions and 10 genes.
The model file names no subsystems; reactions are grouped by the subsystem or pathway that their identifiers have in BiGG, VMH, KEGG or MetaCyc, so a group may be only a fragment of its pathway.

1. (S)-malate:NAD+ oxidoreductase, EC 1.1.1.299, 1.1.1.37
   NAD + L-Malate <-> NADH + Oxaloacetate + H+  (cytosol)
   Genes: DR_RS01685

2. acetyl-CoA:oxaloacetate C-acetyltransferase (thioester-hydrolysing), EC 2.3.3.1, 2.3.3.16, 4.1.3.7, 2.3.3.3
   H2O + Acetyl-CoA + Oxaloacetate -> CoA + H+ + Citrate  (cytosol)
   Genes: DR_RS03910

3. citrate hydro-lyase (cis-aconitate-forming), EC 4.2.1.4, 4.2.1.3
   Citrate <-> H2O + cis-Aconitate  (cytosol)
   Genes: DR_RS08785

4. isocitrate hydro-lyase (cis-aconitate-forming), EC 4.2.1.3
   Isocitrate <-> H2O + cis-Aconitate  (cytosol)
   Genes: DR_RS08785

5. Succinate:CoA ligase (ADP-forming), EC 6.2.1.5
   ATP + CoA + Succinate <-> ADP + Phosphate + Succinyl-CoA  (cytosol)
   Genes: DR_RS06420 and DR_RS06425

6. succinyl-CoA:enzyme N6-(dihydrolipoyl)lysine S-succinyltransferase, EC 2.3.1.61
   Succinyl-CoA + Dihydrolipoamide <-> CoA + S-Succinyldihydrolipoamide  (cytosol)
   Genes: DR_RS00440

7. 3-Carboxy-1-hydroxypropyl-ThPP:lipoamde, EC 1.2.4.2
   Lipoamide + 3-Carboxy-1-hydroxypropyl-ThPP <-> TPP + S-Succinyldihydrolipoamide  (cytosol)
   Genes: DR_RS01490

8. 2-Oxoglutarate:Thiamin diphosphate 2-oxidoreductase(decarboxylating, EC 1.2.4.2
   2-Oxoglutarate + TPP + H+ -> CO2 + 3-Carboxy-1-hydroxypropyl-ThPP  (cytosol)
   Genes: DR_RS01490

9. (S)-malate hydro-lyase (fumarate-forming), EC 4.2.1.2
   L-Malate <-> H2O + Fumarate  (cytosol)
   Genes: DR_RS13525

10. Isocitrate:NADP+ oxidoreductase (decarboxylating), EC 1.1.1.42
   NADP + Isocitrate <-> NADPH + H+ + Oxalosuccinate  (cytosol)
   Genes: DR_RS08550 and DR_RS07880

11. oxalosuccinate carboxy-lyase (2-oxoglutarate-forming), EC 1.1.1.42, 4.1.1.-
   H+ + Oxalosuccinate -> CO2 + 2-Oxoglutarate  (cytosol)
   Genes: DR_RS08550 and DR_RS07880

Genes: DR_RS08550, DR_RS07880, DR_RS01490, DR_RS00440, DR_RS01685, DR_RS06420, DR_RS06425, DR_RS13525, DR_RS08785, DR_RS03910

Subsystem: Citrate cycle (TCA cycle)